CC4414_CarveMe_Model (pramotec/GSMN_chlamy): Selenoamino acid metabolism
Organism: an organism or community that the file does not name
4 reactions and 4 genes.
The model file names no subsystems; reactions are grouped by the subsystem or pathway that their identifiers have in BiGG, VMH, KEGG or MetaCyc, so a group may be only a fragment of its pathway.

reaction | equation | compartment | EC | gene rule | PMID
SEAHCYSHYD: Se-Adenosylselenohomocysteine hydrolase | H2O + Se-Adenosylselenohomocysteine => Adenosine + Selenohomocysteine | cytosol | 3.3.1.1 | g8890_t1 | -
SEAHCYSHYD_1: Se-Adenosylselenohomocysteine hydrolase | H2O + Se-Adenosylselenohomocysteine <=> Adenosine + Selenohomocysteine | cytosol | 3.3.1.1 | - | -
SELADT: Selenate adenylyltransferase | ATP + H+ + Selenate => Adenylylselenate + Diphosphate | cytosol | 2.7.7.4 | g4997_t1 or g5955_t1 or g7762_t1 | -
ADSELK: Adenylyl-selenate kinase | Adenylylselenate + ATP => 3'-Phosphoadenylylselenate + ADP + H+ | cytosol | 2.7.1.25 | g4997_t1 or g7762_t1 | -

Genes: g4997_t1, g7762_t1, g8890_t1, g5955_t1